KBase model GCF_000023205.1: Valine, leucine and isoleucine biosynthesis
Organism: Micrococcus luteus NCTC 2665
8 reactions and 7 genes.
The model file names no subsystems; reactions are grouped by the subsystem or pathway that their identifiers have in BiGG, VMH, KEGG or MetaCyc, so a group may be only a fragment of its pathway.

reaction | equation | compartment | EC | gene rule | PMID
rxn00902_c0: acetyl-CoA:3-methyl-2-oxobutanoate C-acetyltransferase (thioester-hydrolysing, carboxymethyl-forming) | H2O + Acetyl-CoA + 3-Methyl-2-oxobutanoate -> CoA + H+ + 2-Isopropylmalate | cytosol | 2.3.3.13, 4.1.3.12 | MLUT_RS17665 | -
rxn02789_c0: 2-Isopropylmalate hydro-lyase | 2-Isopropylmalate <-> H2O + 2-Isopropylmaleate | cytosol | 4.2.1.33 | MLUT_RS15895 or MLUT_RS15890 or (MLUT_RS15895 and MLUT_RS15890) | -
rxn02811_c0: 3-Isopropylmalate hydro-lyase | 3-Isopropylmalate <-> H2O + 2-Isopropylmaleate | cytosol | 4.2.1.33 | MLUT_RS15895 or MLUT_RS15890 or (MLUT_RS15895 and MLUT_RS15890) | -
rxn03436_c0: (S)-2-Aceto-2-hydroxybutanoate:NADP+ oxidoreductase (isomerizing) | 2-Aceto-2-hydroxybutanoate <-> (R)-3-Hydroxy-3-methyl-2-oxopentanoate | cytosol | 1.1.1.86, 5.4.99.3 | MLUT_RS15795 | -
rxn03435_c0: (R)-2,3-Dihydroxy-3-methylpentanoate:NADP+ oxidoreductase (isomerizing) | NADP + 2,3-Dihydroxy-3-methylvalerate <-> NADPH + H+ + (R)-3-Hydroxy-3-methyl-2-oxopentanoate | cytosol | 1.1.1.86 | MLUT_RS15795 | -
rxn03062_c0: 3-Isopropylmalate:NAD+ oxidoreductase | NAD + 3-Isopropylmalate <-> NADH + H+ + 2-isopropyl-3-oxosuccinate | cytosol | 1.1.1.85 | MLUT_RS15815 and MLUT_RS12770 | -
rxn03437_c0: (R)-2,3-Dihydroxy-3-methylpentanoate hydro-lyase | 2,3-Dihydroxy-3-methylvalerate -> H2O + 3MOP | cytosol | 4.2.1.9 | MLUT_RS15775 | -
rxn03068_c0: (R)-2,3-Dihydroxy-3-methylbutanoate:NADP+ oxidoreductase (isomerizing) | NADP + 2,3-Dihydroxy-isovalerate <-> NADPH + H+ + 2-Oxo-3-hydroxyisovalerate | cytosol | 1.1.1.86 | MLUT_RS15795 | -